R_gnavus (DriesClose/Validation-PaRMMoSaHN): L-rhamnose degradation I
Organism: an organism or community that the file does not name
7 reactions and 3 genes.

reaction | equation | compartment | EC | gene rule | PMID
rxn01390_c0: ATP:L-xylulose 1-phosphotransferase | ATP + L-Lyxulose -> H+ + ADP + L-Xylulose 1-phosphate | cytosol | 2.7.1.5 | BPNJPA_12235 or BPNJPA_12600 | -
rxn01308_c0: L-xylulose 1-phosphate glycolaldehyde-lyase (glycerone-phosphate-forming) | L-Xylulose 1-phosphate <-> Glycerone-phosphate + Glycolaldehyde | cytosol | 4.1.2.19 | - | -
rxn01621_c0: L-Rhamnulose-1-phosphate lactaldehyde-lyase | L-Rhamnulose 1-phosphate <-> Glycerone-phosphate + L-Lactaldehyde | cytosol | 4.1.2.19 | - | -
rxn01761_c0: L-Rhamnose ketol-isomerase | L-Rhamnose <-> L-Rhamnulose | cytosol | 5.3.1.14 | BPNJPA_12595 | -
rxn02161_c0: ATP:L-rhamnulose 1-phosphotransferase | ATP + L-Rhamnulose -> H+ + ADP + L-Rhamnulose 1-phosphate | cytosol | 2.7.1.5 | BPNJPA_12235 or BPNJPA_12600 | -
rxn15337_c0: L-Rhamnose ketol-isomerase | beta-L-Rhamnose <-> L-Rhamnulose | cytosol | 5.3.1.14 | BPNJPA_12595 | -
rxn15338_c0: L-Rhamnose ketol-isomerase | alpha-L-Rhamnose <-> L-Rhamnulose | cytosol | 5.3.1.14 | BPNJPA_12595 | -

Genes: BPNJPA_12235, BPNJPA_12600, BPNJPA_12595